Path2Models BMID000000141987: Nicotinate and nicotinamide metabolism
Organism: Acinetobacter calcoaceticus (strain PHEA-2)
27 reactions and 29 genes.
The model assigns no subsystems; reactions are grouped by the KEGG pathway of their KEGG reaction, so a group may be only a fragment of its pathway. Arrows are two-way because the pipeline did not curate directions.

- H(+) + H(+) + Iminoaspartate + NADPH <-> L-aspartate(1-) + NADP(+) in the intracellular. L-aspartate:NADP+ oxidoreductase (deaminating) (EC 1.4.1.21), encoded by nadX [BDGL_000233] or nadB [BDGL_001995].
- H(+) + H(+) + NADH(2-) + Iminoaspartate <-> L-aspartate(1-) + NAD(+) in the intracellular. L-aspartate:NAD+ oxidoreductase (deaminating) (EC 1.4.1.21), encoded by nadX [BDGL_000233] or nadB [BDGL_001995].
- H(+) + hydrogen peroxide + Iminoaspartate <-> dioxygen + L-aspartate(1-) in the intracellular. L-aspartate:oxygen oxidoreductase (EC 1.4.3.16), encoded by nadB [BDGL_001995] or nadX [BDGL_000233] or MetaCyc_GH86_2019_MONOMER.
- 2 H(+) + 2 NADH(2-) + dioxygen + 4-(6-hydroxypyridin-3-yl)-4-oxobutanoate <-> 4-oxobutanoate + H2O + 2 NAD(+) + pyridine-2,5-diol in the intracellular. 6-hydroxy-3-succinoylpyridine hydrolase (EC 1.14.13.163, 3.7.1.-), no gene assigned.
- H(+) + N-formylmaleamate <-> dioxygen + pyridine-2,5-diol in the intracellular. 2,5-dihydroxypyridine:oxygen 5,6-oxidoreductase (EC 1.13.11.9), no gene assigned.
- H2O + ATP + deamido-NAD(2-) + L-glutamine zwitterion <-> H(+) + diphosphate(3-) + AMP + NAD(+) + L-glutamate in the intracellular. Deamido-NAD+:L-glutamine amido-ligase (AMP-forming) (EC 6.3.1.5, 6.3.5.1), encoded by nadE2 [BDGL_000124] or MetaCyc_GH86_131_MONOMER.
- H2O + NAD(+) <-> 2 H(+) + AMP + beta-nicotinamide D-ribonucleotide in the intracellular. NAD+ phosphohydrolase (EC 3.6.1.22, 3.6.1.9, 6.5.1.2), encoded by nudC [BDGL_000334] or MetaCyc_GH86_341_MONOMER or MetaCyc_GH86_2039_MONOMER.
- H2O + beta-nicotinamide D-ribonucleotide <-> beta-nicotinamide D-riboside + phosphate in the intracellular. Nicotinamide ribonucleotide phosphohydrolase (EC 3.1.3.5), encoded by BDGL_001126 or surE [BDGL_001902] or MetaCyc_GH86_1138_MONOMER.
- H(+) + nicotinamide + 5-phosphoribosyl diphosphate <-> diphosphate(3-) + beta-nicotinamide D-ribonucleotide in the intracellular. nicotinamide-D-ribonucleotide:diphosphate phospho-alpha-D-ribosyltransferase (EC 2.4.2.12), encoded by MetaCyc_GH86_1253_MONOMER.
- H2O + beta-nicotinamide D-ribonucleotide <-> H(+) + nicotinamide + D-ribose 5-phosphate in the intracellular. Nicotinamide D-ribonucleotide phosphoribohydrolase (EC 3.2.2.14), no gene assigned.
- H2O + nicotinamide <-> NH4(+) + nicotinate in the intracellular. Nicotinamide amidohydrolase (EC 3.5.1.19), encoded by pncA [BDGL_002890] or MetaCyc_GH86_630_MONOMER.
- H(+) + nicotinate + 5-phosphoribosyl diphosphate <-> diphosphate(3-) + nicotinate beta-D-ribonucleotide in the intracellular. Nicotinate D-ribonucleotide:diphosphate phosphoribosyltransferase (EC 2.4.2.11), encoded by pncB [BDGL_002853] or MetaCyc_GH86_2907_MONOMER.
- H2O + deamido-NAD(2-) <-> 2 H(+) + AMP + nicotinate beta-D-ribonucleotide in the intracellular. Deamino-NAD+ nucleotidohydrolase (EC 3.6.1.22, 3.6.1.9), encoded by nudC [BDGL_000334].
- 2 H(+) + 5-phosphoribosyl diphosphate + quinolinate(2-) <-> diphosphate(3-) + CO(2) + nicotinate beta-D-ribonucleotide in the intracellular. Nicotinate-nucleotide:pyrophosphate phosphoribosyltransferase (carboxylating) (EC 2.4.2.19), encoded by nadC [BDGL_002963] or MetaCyc_GH86_3017_MONOMER.
- nicotinate beta-D-ribonucleotide + H2O <-> beta-D-ribosylnicotinate + phosphate in the intracellular. Nicotinate D-ribonucleotide phosphohydrolase (EC 3.1.3.5), encoded by BDGL_001126 or surE [BDGL_001902].
- H(+) + nicotinate beta-D-ribonucleotide + ATP <-> diphosphate(3-) + deamido-NAD(2-) in the intracellular. ATP:nicotinamide-nucleotide adenylyltransferase (EC 2.7.7.1, 2.7.7.18), encoded by MetaCyc_GH86_2039_MONOMER.
- H(+) + diphosphate(3-) + AMP + NAD(+) <-> NH4(+) + ATP + deamido-NAD(2-) in the intracellular. deamido-NAD+:ammonia ligase (AMP-forming) (EC 6.3.1.5, 6.3.5.1), encoded by nadE2 [BDGL_000124] or MetaCyc_GH86_131_MONOMER.
- H2O + beta-nicotinamide D-ribonucleotide <-> NH4(+) + nicotinate beta-D-ribonucleotide in the intracellular. Nicotinamide-D-ribonucleotide amidohydrolase (EC 3.5.1.42), no gene assigned.
- H2O + maleamate <-> maleate(2-) + NH4(+) in the intracellular. maleamate amidohydrolase (EC 3.5.1.107), no gene assigned.
- fumarate(2-) <-> maleate(2-) in the intracellular. Maleate cis-trans-isomerase (EC 5.2.1.1), no gene assigned.
- H(+) + ATP + beta-nicotinamide D-ribonucleotide <-> diphosphate(3-) + NAD(+) in the intracellular. ATP:nicotinamide-nucleotide adenylyltransferase (EC 2.7.7.1, 2.7.7.18), encoded by MetaCyc_GH86_2039_MONOMER.
- H(+) + NADP(+) + ADP <-> ATP + NAD(+) in the intracellular. ATP:NAD+ 2'-phosphotransferase (EC 2.7.1.23), encoded by ppnK [BDGL_001775] or sthA [BDGL_001822] or pntA1 [BDGL_003473] or pntA2 [BDGL_003474] or pntB [BDGL_003475] or MetaCyc_GH86_1793_MONOMER.
- NADPH + NAD(+) <-> NADH(2-) + NADP(+) in the intracellular. NADPH:NAD+ oxidoreductase (EC 1.6.1.1, 1.6.1.2), encoded by sthA [BDGL_001822] or pntA1 [BDGL_003473] or pntA2 [BDGL_003474] or pntB [BDGL_003475] or ppnK [BDGL_001775] or MetaCyc_GH86_1841_MONOMER or MetaCyc_GH86_3544_MONOMER or MetaCyc_GH86_3546_MONOMER.
- H2O + NADP(+) <-> NAD(+) + phosphate in the intracellular. NADP+ 2'-phosphohydrolase (EC 3.1.3.-), no gene assigned.
- H2O + NAD(+) <-> H(+) + nicotinamide + ADP-D-ribose in the intracellular. NAD nucleosidase, mitochondrial (EC 3.2.2.5, 3.2.2.6, 3.5.1.-), no gene assigned.
- Iminoaspartate + glycerone phosphate <-> 2 H2O + quinolinate(2-) + phosphate in the intracellular. glycerone phosphate:iminosuccinate alkyltransferase (cyclizing) (EC 2.5.1.72), encoded by nadA [BDGL_003563] or MetaCyc_GH86_3634_MONOMER.
- H2O + N-formylmaleamate <-> H(+) + formate + maleamate in the intracellular. N-formylmaleamic acid amidohydrolase (EC 3.5.1.106), no gene assigned.